One subsystem of KBase model GCF_000007485.1, a genome-scale metabolic model of Tropheryma whipplei str. Twist: 11 reactions and 11 genes.
The model file names no subsystems; reactions are grouped by the subsystem or pathway that their identifiers have in BiGG, VMH, KEGG or MetaCyc, so a group may be only a fragment of its pathway.

- ATP + L-Aspartate <=> ADP + 4-Phospho-L-aspartate in the cytosol. ATP:L-aspartate 4-phosphotransferase (EC 2.7.2.4), encoded by TWT_RS03975.
- NADPH + H+ + 4-Phospho-L-aspartate => NADP + Phosphate + L-Aspartate4-semialdehyde in the cytosol. L-Aspartate-4-semialdehyde:NADP+ oxidoreductase (phosphorylating) (EC 1.2.1.11), encoded by TWT_RS03970.
- NAD + L-Homoserine <=> NADH + H+ + L-Aspartate4-semialdehyde in the cytosol. L-Homoserine:NAD+ oxidoreductase (EC 1.1.1.3), encoded by TWT_RS02525.
- NADP + L-Homoserine <=> NADPH + H+ + L-Aspartate4-semialdehyde in the cytosol. L-Homoserine:NADP+ oxidoreductase (EC 1.1.1.3), encoded by TWT_RS02525.
- ATP + L-Homoserine <=> ADP + H+ + O-Phospho-L-homoserine in the cytosol. ATP:L-homoserine O-phosphotransferase (EC 2.7.1.39), encoded by TWT_RS02515.
- H2O + O-Phospho-L-homoserine => Phosphate + L-Threonine in the cytosol. O-phospho-L-homoserine phosphate-lyase (adding water;L-threonine-forming) (EC 4.2.3.1, 4.2.99.2), encoded by TWT_RS02520.
- L-Threonine => NH3 + 2-Oxobutyrate in the cytosol. L-threonine ammonia-lyase (2-oxobutanoate-forming) (EC 4.3.1.19), encoded by TWT_RS03840.
- NAD + Dihydrolipolprotein <=> NADH + H+ + Lipoylprotein in the cytosol. dihydrolipoylprotein:NAD+ oxidoreductase (EC 1.8.1.4), encoded by TWT_RS00105 or (TWT_RS03635 and TWT_RS00760) or TWT_RS03635.
- Glycine + H+ + Lipoylprotein => CO2 + S-Aminomethyldihydrolipoylprotein in the cytosol. glycine:lipoylprotein oxidoreductase (decarboxylating and acceptor-aminomethylating) (EC 1.4.4.2), encoded by TWT_RS00760.
- Tetrahydrofolate + S-Aminomethyldihydrolipoylprotein => NH3 + 5-10-Methylenetetrahydrofolate + Dihydrolipolprotein in the cytosol. S-aminomethyldihydrolipoylprotein:(6S)-tetrahydrofolate aminomethyltransferase (ammonia-forming) (EC 2.1.2.10), encoded by TWT_RS03635 and TWT_RS03640.
- H2O + Glycine + 5-10-Methylenetetrahydrofolate <=> L-Serine + Tetrahydrofolate in the cytosol. 5,10-Methylenetetrahydrofolate:glycine hydroxymethyltransferase (EC 2.1.2.1), encoded by TWT_RS03625.

Subsystem: Glycine, serine and threonine metabolism